One subsystem of Generated by homology with MetaCyc database (JunGeng/Microbiota-D3), a genome-scale metabolic model of an organism or community that the file does not name: 3 reactions and 4 genes.

- L-serine + H4PteGlun ⇌ glycine + (-)CH2H4folate + H2O in the system. serine hydroxymethyltransferase;5,10-methylenetetrahydrofolate:glycine hydroxymethyltransferase (EC 2.1.2.1), encoded by WP_024852551.1. Rhea 15484; KEGG R00945.
- ATP + (R)-glycerate → 2-phospho-D-glycerate + ADP + H+ in the system. glycerate 2-kinase (EC 2.7.1.165), encoded by WP_022037344.1. Rhea 27378; KEGG R08572.
- 2-phospho-D-glycerate ⇌ phosphoenolpyruvate + H2O in the system. enolase;phosphoglycerate enolase;phosphopyruvate hydratase (EC 4.2.1.11), encoded by WP_024853193.1 or WP_024854688.1. Rhea 10167; KEGG R00658.

Genes: WP_024852551.1, WP_022037344.1, WP_024853193.1, WP_024854688.1

Subsystem: formaldehyde assimilation I (serine pathway)